KBase model GCF_001444445.1: Pentose phosphate pathway
Organism: Hoylesella enoeca
9 reactions and 8 genes.
The model file names no subsystems; reactions are grouped by the subsystem or pathway that their identifiers have in BiGG, VMH, KEGG or MetaCyc, so a group may be only a fragment of its pathway.

1. ATP:D-ribose 5-phosphotransferase, EC 2.7.1.15
   ATP + D-Ribose <=> ADP + H+ + ribose-5-phosphate  (cytosol)
   Genes: AS203_RS11175

2. D-ribose-5-phosphate aldose-ketose-isomerase, EC 5.3.1.6
   ribose-5-phosphate <=> D-Ribulose5-phosphate  (cytosol)
   Genes: AS203_RS09170

3. D-Ribulose-5-phosphate 3-epimerase, EC 5.1.3.1
   D-Ribulose5-phosphate <=> D-Xylulose5-phosphate  (cytosol)
   Genes: AS203_RS03760

4. Sedoheptulose-7-phosphate:D-glyceraldehyde-3-phosphate glycolaldehyde transferase, EC 2.2.1.1
   Glyceraldehyde3-phosphate + Sedoheptulose7-phosphate <=> ribose-5-phosphate + D-Xylulose5-phosphate  (cytosol)
   Genes: AS203_RS09175

5. ATP:D-ribose-5-phosphate diphosphotransferase, EC 2.7.6.1
   ATP + ribose-5-phosphate <=> AMP + H+ + PRPP  (cytosol)
   Genes: AS203_RS03785

6. ATP:2-dehydro-3-deoxy-D-gluconate 6-phosphotransferase, EC 2.7.1.178, 2.7.1.45
   ATP + 2-keto-3-deoxygluconate <=> ADP + H+ + 2-Keto-3-deoxy-6-phosphogluconate  (cytosol)
   Genes: AS203_RS10920

7. 2-dehydro-3-deoxy-D-gluconate-6-phosphate D-glyceraldehyde-3-phosphate-lyase, EC 4.1.2.-, 4.1.2.14
   2-Keto-3-deoxy-6-phosphogluconate <=> Pyruvate + Glyceraldehyde3-phosphate  (cytosol)
   Genes: AS203_RS10915

8. 2-deoxy-D-ribose-5-phosphate acetaldehyde-lyase (D-glyceraldehyde-3-phosphate-forming), EC 4.1.2.4
   deoxyribose-5-phosphate <=> Acetaldehyde + Glyceraldehyde3-phosphate  (cytosol)
   Genes: AS203_RS11935

9. Deoxyribokinase, EC 2.7.1.15
   ADP + H+ + deoxyribose-5-phosphate <=> ATP + Thyminose  (cytosol)
   Genes: AS203_RS11175

Genes: AS203_RS10915, AS203_RS09170, AS203_RS11175, AS203_RS10920, AS203_RS03760, AS203_RS11935, AS203_RS03785, AS203_RS09175